EMBL GEMs Nitrospira cf moscoviensis SBR1015: Methionine Metabolism
Organism: Nitrospira cf moscoviensis SBR1015
10 reactions and 6 genes.
The model file names no subsystems; reactions are grouped by the subsystem or pathway that their identifiers have in BiGG, VMH, KEGG or MetaCyc, so a group may be only a fragment of its pathway.

1. Adenosylhomocysteinase (AHCi), EC 3.3.1.1
   S-Adenosyl-L-homocysteine + H2O <-> Adenosine + L-Homocysteine  (cytosol)
   Genes: WP_087476103.1

2. Methionine synthase (METS), EC 2.1.1.13
   5-Methyltetrahydrofolate + L-Homocysteine -> H+ + L-Methionine + 5,6,7,8-Tetrahydrofolate  (cytosol)
   Genes: WP_087474724.1

3. Methionine adenosyltransferase (METAT), EC 2.5.1.6
   ATP + H2O + L-Methionine -> S-Adenosyl-L-methionine + Phosphate + Diphosphate  (cytosol)
   Genes: WP_087476104.1

4. Cytosine 5 methyltransferase (CYTOM), EC 2.1.1.37
   S-Adenosyl-L-methionine + Cytosine <-> S-Adenosyl-L-homocysteine + H+ + 5-Methylcytosine  (cytosol)

5. S-adenosylhomocysteine nucleosidase (AHCYSNS), EC 3.2.2.9
   S-Adenosyl-L-homocysteine + H2O -> Adenine + S-Ribosyl-L-homocysteine  (cytosol)
   Genes: WP_087476113.1

6. Methionine oxidation (spontaneous) (METOX1s)
   Hydrogen peroxide + L-Methionine -> H2O + L-Methionine Sulfoxide  (cytosol)
   Genes: none (spontaneous)

7. L-methionine-S-oxide reductase (METSOXR1), EC 1.8.4.14
   L-Methionine Sulfoxide + Reduced thioredoxin -> H2O + L-Methionine + Oxidized thioredoxin  (cytosol)
   Genes: WP_087473297.1 or (WP_087473297.1 and WP_087474492.1)

8. Methionine oxidation 2 (spontaneous) (METOX2s)
   Hydrogen peroxide + L-Methionine -> H2O + L-methionine-R-sulfoxide  (cytosol)
   Genes: none (spontaneous)

9. L-methionine-R-sulfoxide reductase (METSOXR2), EC 1.8.4.14
   L-methionine-R-sulfoxide + Reduced thioredoxin -> H2O + L-Methionine + Oxidized thioredoxin  (cytosol)
   Genes: WP_087473297.1

10. METS (METS_1), EC 2.1.1.13
   5-Methyltetrahydrofolate + L-Homocysteine -> L-Methionine + 5,6,7,8-Tetrahydrofolate  (cytosol)
   Genes: WP_087474724.1